Pathway: Two-component system - Salmonella enterica subsp. enterica serovar Typhimurium LT2
KEGG pathway stm02020
Organism: Salmonella enterica subsp. enterica serovar Typhimurium LT2 (Prokaryotes > Bacteria > Enterobacteria > Salmonella)
Projected from a reference pathway through KEGG orthologs, so not all of it need apply to this organism.
Class: Environmental Information Processing > Signal transduction

## Interactions and regulation (reference wiring, genes placed by orthology)
* Key: -> activation, -| inhibition, => induced expression, =| repressed expression, --- binding, -+- dissociation, ..> indirect effect, -/- lost interaction, ... state change.
* Orthophosphate is linked to phoR (relation type not given)
* phoR -> phoB (phosphorylation)
* Magnesium cation is linked to phoQ (relation type not given)
* phoQ -> phoP (phosphorylation)
* phoP => pagC/rcK; pagO; pagD; pagK/STM2585A [pagK]; pgtE; phoN
* Polymyxin B is linked to phoQ (relation type not given)
* Potassium cation is linked to envZ (relation type not given)
* envZ -> ompR (phosphorylation)
* ompR => ompC; ompF
* rstB -> rstA (phosphorylation)
* cpxA -> cpxR (phosphorylation)
* cpxR => htrA; yqjB
* yqjB -> envZ
* creC -> creB (phosphorylation)
* Fe3+ is linked to basS (relation type not given)
* basS -> basR (phosphorylation)
* basR => yfbE
* baeS -> baeR (phosphorylation)
* baeR => yegB; acrD
* baeR =| STM2126 [mdtA]; yegN; yegO
* L-Noradrenaline/L-Adrenaline -> ygiY
* ygiY -> ygiX (phosphorylation)
* ygiX => fliC/fljB; fliA; motA; flhD; flhC
* Potassium cation -> kdpD
* kdpD -> kdpE (phosphorylation)
* kdpE => kdpA; kdpB; kdpC
* L-Noradrenaline/L-Adrenaline is linked to ygiY (relation type not given)

## Genes
* phoR (STM0398): two-component system sensor histidine kinase PhoR [K07636; EC 2.7.13.3]
* phoB (STM0397): phosphate regulon transcriptional regulatory protein PhoB [K07657]
* pstS (STM3857): phosphate ABC transporter substrate-binding protein PstS [K02040]
* phoQ (STM1230): sensor protein PhoQ [K07637; EC 2.7.13.3]
* phoP (STM1231): response regulator in two-component regulatory system with PhoQ [K07660]
* pagC (STM1246): hypothetical protein [K07804]
* rcK (PSLT009): resistance to complement killing [K07804]
* pagO (STM1862): EamA family transporter [K07790]
* pagD (STM1244): virulence factor [K07805]
* pagK (STM1867): phage virulence factor [K07801]
* STM2585A: Gifsy-1 prophage protein [K07801]
* pgtE (STM2395): hypothetical protein [K08477; EC 3.4.21.-]
* phoN (STM4319): phosphatase PAP2 family protein [K09474; EC 3.1.3.2]
* envZ (STM3501): two-component system sensor histidine kinase EnvZ [K07638; EC 2.7.13.3]
* ompR (STM3502): two-component system response regulator OmpR [K07659]
* ompC (STM2267): porin OmpC [K09475]
* ompF (STM0999): phosphoporin PhoE [K09476]
* cpxA (STM4058): two-component system sensor histidine kinase CpxA [K07640; EC 2.7.13.3]
* cpxR (STM4059): DNA-binding response regulator [K07662]
* yqjB (STM3227): EnvZ/OmpR regulon moderator [K25864]
* rstB (STM1471): two-component system sensor histidine kinase RstB [K07639; EC 2.7.13.3]
* rstA (STM1475): two-component system response regulator RstA [K07661]
* htrA (STM0209): serine endoprotease [K04771; EC 3.4.21.107]
* creC (STM4589): two-component system sensor histidine kinase CreC [K07641; EC 2.7.13.3]
* creB (STM4588): two-component system response regulator CreB [K07663]
* baeS (STM2130): two-component system sensor histidine kinase BaeA [K07642; EC 2.7.13.3]
* baeR (STM2131): two-component system response regulator BaeR [K07664]
* STM2126: multidrug transporter subunit MdtA [K07799]
* yegN (STM2127): multidrug transporter subunit MdtB [K07788]
* yegO (STM2128): multidrug transporter subunit MdtC [K07789]
* yegB (STM2129): multidrug transporter subunit MdtD [K18326]
* acrD (STM2481): aminoglycoside/multidrug transporter subunit AcrD [K18324]
* basS (STM4291): sensory kinase in two-component regulatory system with BasR [K07643; EC 2.7.13.3]
* basR (STM4292): two-component system response regulator BasR [K07771]
* yfbE (STM2297): putative DegT/DnrJ/EryC1/StrS family [K07806; EC 2.6.1.87]
* ygiY (STM3178): two-component system sensor histidine kinase QseC [K07645; EC 2.7.13.3]
* ygiX (STM3177): two-component system response regulator QseB [K07666]
* flhD (STM1925): regulator of flagellar biosynthesis [K02403]
* flhC (STM1924): regulator of flagellar biosynthesis [K02402]
* fliC (STM1959): flagellin [K02406]
* fljB (STM2771): flagellin [K02406]
* fliA (STM1956): RNA polymerase sigma factor FliA [K02405]
* motA (STM1923): flagellar motor stator protein MotA [K02556]
* kdpD (STM0703): two-component system sensor histidine kinase KdbD [K07646; EC 2.7.13.3]
* kdpE (STM0702): two-component system response regulator KdpE [K07667]
* kdpA (STM0706): potassium-transporting ATPase subunit KdpA [K01546]
* kdpB (STM0705): potassium-transporting ATPase subunit [K01547; EC 7.2.2.6]
* kdpC (STM0704): potassium-transporting ATPase subunit [K01548]
